A KEGG organism pathway
Organism: Shewanella baltica OS117 (Prokaryotes > Bacteria > other Gammaproteobacteria > Shewanella)
Projected from a reference pathway through KEGG orthologs, so not all of it need apply to this organism.
Only part of this genome's gene assignments is listed here.

Reactions:
- L-Asparagine => L-Aspartate. L-Asparagine + H2O <=> L-Aspartate + Ammonia (R00485, EC 3.5.1.1). Catalysed by L-asparaginase: Sbal117_2144, Sbal117_3899; L-asparaginase / beta-aspartyl-peptidase: Sbal117_2023.
- 3-Cyano-L-alanine => gamma-Glutamyl-beta-cyanoalanine. 3-Cyano-L-alanine + L-Glutamate <=> gamma-Glutamyl-beta-cyanoalanine + H2O (R03970, EC 2.3.2.2). Catalysed by gamma-glutamyltranspeptidase / glutathione hydrolase: Sbal117_0741, Sbal117_2757.
- 3-Aminopropiononitrile => gamma-Glutamyl-beta-aminopropiononitrile. 3-Aminopropiononitrile + L-Glutamate <=> gamma-Glutamyl-beta-aminopropiononitrile + H2O (R03971, EC 2.3.2.2). Catalysed by gamma-glutamyltranspeptidase / glutathione hydrolase: Sbal117_0741, Sbal117_2757.
- Dhurrin => (S)-4-Hydroxymandelonitrile. Dhurrin + H2O <=> (S)-4-Hydroxymandelonitrile + beta-D-Glucose (R10035, EC 3.2.1.21). Catalysed by beta-glucosidase: Sbal117_1231; beta-glucosidase: Sbal117_1229.
- Glycine <=> L-Serine. 5,10-Methylenetetrahydrofolate + Glycine + H2O <=> Tetrahydrofolate + L-Serine (R00945, EC 2.1.2.1). Catalysed by glycine hydroxymethyltransferase: Sbal117_3300.
- Prunasin => Mandelonitrile. Prunasin + H2O <=> Mandelonitrile + D-Glucose (R02558, EC 3.2.1.21). Catalysed by beta-glucosidase: Sbal117_1231; beta-glucosidase: Sbal117_1229.
- Amygdalin => Prunasin. Prunasin + D-Glucose <=> Amygdalin + H2O (R02985, EC 3.2.1.21). Catalysed by beta-glucosidase: Sbal117_1231; beta-glucosidase: Sbal117_1229.
- Lotaustralin => (2R)-2-Hydroxy-2-methylbutanenitrile. Lotaustralin + H2O <=> (2R)-2-Hydroxy-2-methylbutanenitrile + beta-D-Glucose (R10039, EC 3.2.1.21). Catalysed by beta-glucosidase: Sbal117_1231; beta-glucosidase: Sbal117_1229.
- Linamarin => Acetone cyanohydrin. Linamarin + H2O <=> Acetone cyanohydrin + beta-D-Glucose (R10040, EC 3.2.1.21). Catalysed by beta-glucosidase: Sbal117_1231; beta-glucosidase: Sbal117_1229.

The pathway described above: Cyanoamino acid metabolism - Shewanella baltica OS117
KEGG pathway sbs00460
Class: Metabolism > Metabolism of other amino acids
